Glycolysis / Gluconeogenesis in Bifidobacterium catenulatum (metagenomic species pangenome msp_0910)
Subsystem of Gut microbiome atlas model msp_0910, a genome-scale metabolic model of Bifidobacterium catenulatum (metagenomic species pangenome msp_0910). It holds 19 reactions.
The model file names no subsystems; reactions are grouped by the subsystem or pathway that their identifiers have in BiGG, VMH, KEGG or MetaCyc, so a group may be only a fragment of its pathway.

reaction | equation | compartment | EC | gene rule | PMID
rxn00305: GTP:oxaloacetate carboxy-lyase (transphosphorylating) | Oxaloacetate + GTP + H+ → CO2 + GDP + Phosphoenolpyruvate | cytosol | 4.1.1.32 | - | -
rxn00148: ATP:pyruvate O2-phosphotransferase | ADP + Phosphoenolpyruvate → ATP + Pyruvate | cytosol | 2.7.1.40 | - | -
rxn00011: pyruvate:thiamin diphosphate acetaldehydetransferase | Pyruvate + TPP + H+ → CO2 + 2-Hydroxyethyl-ThPP | cytosol | 1.2.4.1, 2.2.1.6, 4.1.1.1 | - | -
rxn02342: 2-(alpha-Hydroxyethyl)thiamine diphosphate:lipoamide | Lipoamide + 2-Hydroxyethyl-ThPP → TPP + S-Acetyldihydrolipoamide | cytosol | 1.2.4.1 | - | -
rxn00499: (S)-Lactate:NAD+ oxidoreductase | NADH + Pyruvate + H+ → NAD + L-Lactate | cytosol | 1.1.1.27 | - | -
rxn00459: 2-Phospho-D-glycerate hydro-lyase | 2-Phospho-D-glycerate ⇌ H2O + Phosphoenolpyruvate | cytosol | 4.2.1.11 | - | -
rxn00519: ITP:oxaloacetate carboxy-lyase (transphosphorylating) | Oxaloacetate + H+ + ITP → CO2 + Phosphoenolpyruvate + IDP | cytosol | 4.1.1.32 | - | -
rxn00543: Ethanol:NAD+ oxidoreductase | NAD + Ethanol ⇌ NADH + H+ + Acetaldehyde | cytosol | 1.1.1.1, 1.1.1.71 | - | -
rxn00704: alpha-D-Glucose 1-phosphate 1,6-phosphomutase | Glucose-1-phosphate ⇌ D-glucose-6-phosphate | cytosol | 5.4.2.2, 5.4.2.5 | - | -
rxn01977: alpha-D-Glucose 6-phosphate ketol-isomerase | D-glucose-6-phosphate ⇌ beta-D-Glucose 6-phosphate | cytosol | 5.1.3.15, 5.3.1.9 | - | -
rxn02380: beta-D-Glucose 6-phosphate ketol-isomerase | beta-D-Glucose 6-phosphate ⇌ D-fructose-6-phosphate | cytosol | 5.3.1.9 | - | -
rxn00747: D-Glyceraldehyde-3-phosphate ketol-isomerase | Glyceraldehyde3-phosphate ⇌ Glycerone-phosphate | cytosol | 5.3.1.1 | - | -
rxn00781: D-Glyceraldehyde-3-phosphate:NAD+ oxidoreductase(phosphorylating) | NAD + Phosphate + Glyceraldehyde3-phosphate ⇌ NADH + 1,3-Bisphospho-D-glycerate | cytosol | 1.2.1.12, 1.2.1.13, 1.2.1.59 | - | -
rxn01100: ATP:3-phospho-D-glycerate 1-phosphotransferase | ADP + 1,3-Bisphospho-D-glycerate → ATP + H+ + 3-Phosphoglycerate | cytosol | 2.7.2.3 | - | -
rxn01106: 2-Phospho-D-glycerate 2,3-phosphomutase | 2-Phospho-D-glycerate ⇌ 3-Phosphoglycerate | cytosol | 5.4.2.1, 5.4.2.4 | - | -
rxn01171: alpha-D-Glucose 1-epimerase | D-Glucose ⇌ beta-D-Glucose | cytosol | 5.1.3.3 | - | -
rxn01169: ATP:D-glucose 6-phosphotransferase | ATP + beta-D-Glucose → ADP + beta-D-Glucose 6-phosphate | cytosol | 2.7.1.1, 2.7.1.2 | - | -
rxn03481: Arbutin 6-phosphate glucohydrolase | H2O + Arbutin-6P → Quinol + beta-D-Glucose 6-phosphate | cytosol | 3.2.1.86 | - | -
rxn03482: Salicin 6-phosphate glucohydrolase | H2O + Salicin-6P → beta-D-Glucose 6-phosphate + Saligenin | cytosol | 3.2.1.86 | - | -